Exopolysaccharide biosynthesis - Micrococcus sp. HOU01
KEGG pathway micu00543
Organism: Micrococcus sp. HOU01 (Prokaryotes > Bacteria > Actinomycetota > Micrococcus)
Derived from the reference map by orthology, which does not show that the pathway is active here.
Only part of this genome's gene assignments is listed here.
Class: Metabolism > Glycan biosynthesis and metabolism

## Genes
epsC (SOY78_07885): serine O-acetyltransferase [K00640; EC 2.3.1.30]
